A KEGG organism pathway
Organism: Salinibacter ruber M8 (Prokaryotes > Bacteria > Rhodothermota > Salinibacter)
Projected from a reference pathway through KEGG orthologs, so not all of it need apply to this organism.

Reactions:
- Succinate semialdehyde => Succinate. Succinate semialdehyde + NAD+ + H2O <=> Succinate + NADH + H+ (R00713, EC 1.2.1.16). Catalysed by succinate-semialdehyde dehydrogenase / glutarate-semialdehyde dehydrogenase: ssdA (SRM_01538).
- Succinate semialdehyde => Succinate. Succinate semialdehyde + NADP+ + H2O <=> Succinate + NADPH + H+ (R00714, EC 1.2.1.16, 1.2.1.79). Catalysed by succinate-semialdehyde dehydrogenase / glutarate-semialdehyde dehydrogenase: ssdA.
- L-Glutamate <=> Ammonia + 2-Oxoglutarate. L-Glutamate + NAD+ + H2O <=> 2-Oxoglutarate + Ammonia + NADH + H+ (R00243, EC 1.4.1.3). Catalysed by glutamate dehydrogenase (NAD(P)+): gdhA (SRM_00586), gdhA (SRM_02482).
- L-Glutamate <=> Ammonia + 2-Oxoglutarate. L-Glutamate + NADP+ + H2O <=> 2-Oxoglutarate + Ammonia + NADPH + H+ (R00248, EC 1.4.1.13, 1.4.1.3). Catalysed by glutamate dehydrogenase (NAD(P)+): gdhA; glutamate synthase (NADPH) small chain: gltD (SRM_01352).
- L-Glutamine + 2-Oxoglutarate => L-Glutamate. 2 L-Glutamate + NADP+ <=> L-Glutamine + 2-Oxoglutarate + NADPH + H+ (R00114, EC 1.4.1.13). Catalysed by glutamate synthase (NADPH) small chain: gltD.
- L-Glutamate => L-Glutamine. ATP + L-Glutamate + Ammonia <=> ADP + Orthophosphate + L-Glutamine (R00253, EC 6.3.1.2). Catalysed by glutamine synthetase: glnA (SRM_00461).
- L-Glutamine => Ammonia + L-Glutamate. L-Glutamine + H2O <=> L-Glutamate + Ammonia (R00256, EC 3.5.1.2, 6.3.5.5). Catalysed by carbamoyl-phosphate synthase large subunit: carB (SRM_01152); carbamoyl-phosphate synthase small subunit: carA (SRM_01151); phosphoribosylformylglycinamidine synthase subunit PurQ / glutaminase: purQ (SRM_00601).
- L-Glutamine => Carbamoyl phosphate. 2 ATP + L-Glutamine + HCO3- + H2O <=> 2 ADP + Orthophosphate + L-Glutamate + Carbamoyl phosphate (R00575, EC 6.3.5.5). Catalysed by carbamoyl-phosphate synthase large subunit: carB; carbamoyl-phosphate synthase small subunit: carA.
- L-Glutamine => D-Glucosamine 6-phosphate. L-Glutamine + D-Fructose 6-phosphate <=> L-Glutamate + D-Glucosamine 6-phosphate (R00768, EC 2.6.1.16). Catalysed by glutamine---fructose-6-phosphate transaminase (isomerizing): glmS (SRM_01558).
- L-Glutamine => 5-Phosphoribosylamine. 5-Phosphoribosylamine + Diphosphate + L-Glutamate <=> L-Glutamine + 5-Phospho-alpha-D-ribose 1-diphosphate + H2O (R01072, EC 2.4.2.14). Catalysed by amidophosphoribosyltransferase: purF (SRM_01090).
- (S)-1-Pyrroline-5-carboxylate <=> L-Glutamate. (S)-1-Pyrroline-5-carboxylate + NAD+ + 2 H2O <=> L-Glutamate + NADH + H+ (R00707, EC 1.2.1.88). Catalysed by 1-pyrroline-5-carboxylate dehydrogenase: pruA (SRM_01717).
- (S)-1-Pyrroline-5-carboxylate <=> L-Glutamate. (S)-1-Pyrroline-5-carboxylate + NADP+ + 2 H2O <=> L-Glutamate + NADPH + H+ (R00708, EC 1.2.1.88). Catalysed by 1-pyrroline-5-carboxylate dehydrogenase: pruA.
- Pyruvate => L-Alanine. L-Alanine + NAD+ + H2O <=> Pyruvate + Ammonia + NADH + H+ (R00396, EC 1.4.1.1). Catalysed by alanine dehydrogenase: ald (SRM_01094).
- L-Aspartate <=> Oxaloacetate. L-Aspartate + 2-Oxoglutarate <=> Oxaloacetate + L-Glutamate (R00355, EC 2.6.1.1). Catalysed by aspartate aminotransferase: aspB (SRM_01132).
- L-Aspartate => Oxaloacetate. L-Aspartate + H2O + Oxygen <=> Oxaloacetate + Ammonia + Hydrogen peroxide (R00357, EC 1.4.3.16). Catalysed by L-aspartate oxidase: nadB (SRM_02125).
- L-Asparagine => L-Aspartate. L-Asparagine + H2O <=> L-Aspartate + Ammonia (R00485, EC 3.5.1.1). Catalysed by L-asparaginase: ansA (SRM_01916); L-asparaginase / beta-aspartyl-peptidase: ansA (SRM_01487), SRM_02972.
- L-Aspartate <=> L-Asparagine. ATP + L-Aspartate + L-Glutamine + H2O <=> AMP + Diphosphate + L-Asparagine + L-Glutamate (R00578, EC 6.3.5.4). Catalysed by asparagine synthase (glutamine-hydrolysing): asnB (SRM_00215), SRM_00271, asnB (SRM_00276).
- L-Aspartate => N6-(1,2-Dicarboxyethyl)-AMP. GTP + IMP + L-Aspartate <=> GDP + Orthophosphate + N6-(1,2-Dicarboxyethyl)-AMP (R01135, EC 6.3.4.4). Catalysed by adenylosuccinate synthase: purA (SRM_02036).
- N6-(1,2-Dicarboxyethyl)-AMP => Fumarate. N6-(1,2-Dicarboxyethyl)-AMP <=> Fumarate + AMP (R01083, EC 4.3.2.2). Catalysed by adenylosuccinate lyase: purB (SRM_00462).
- L-Aspartate => N-Carbamoyl-L-aspartate. Carbamoyl phosphate + L-Aspartate <=> Orthophosphate + N-Carbamoyl-L-aspartate (R01397, EC 2.1.3.2). Catalysed by aspartate carbamoyltransferase catalytic subunit: pyrB (SRM_01529).
- L-Aspartate => N-(L-Arginino)succinate. ATP + L-Citrulline + L-Aspartate <=> AMP + Diphosphate + N-(L-Arginino)succinate (R01954, EC 6.3.4.5). Catalysed by argininosuccinate synthase: argG (SRM_02441).
- N-(L-Arginino)succinate => Fumarate. N-(L-Arginino)succinate <=> Fumarate + L-Arginine (R01086, EC 4.3.2.1). Catalysed by argininosuccinate lyase: argH (SRM_02448).

This pathway is Alanine, aspartate and glutamate metabolism - Salinibacter ruber M8.
KEGG pathway srm00250
Class: Metabolism > Amino acid metabolism
